Nicotinate and nicotinamide metabolism in Lactobacillus delbrueckii subsp. bulgaricus (strain ATCC 11842 / DSM 20081)
Subsystem of Path2Models BMID000000142033, a genome-scale metabolic model of Lactobacillus delbrueckii subsp. bulgaricus (strain ATCC 11842 / DSM 20081). It holds 12 reactions and 9 genes.
The model assigns no subsystems; reactions are grouped by the KEGG pathway of their KEGG reaction, so a group may be only a fragment of its pathway. Arrows are two-way because the pipeline did not curate directions.

reaction | equation | compartment | EC | gene rule | PMID
Nicotinate D-ribonucleotide:diphosphate phosphoribosyltransferase | H(+) + nicotinate + 5-phosphoribosyl diphosphate <-> diphosphate(3-) + nicotinate beta-D-ribonucleotide | intracellular | 2.4.2.11 | Ldb0319 | -
Deamino-NAD+ nucleotidohydrolase | H2O + deamido-NAD(2-) <-> 2 H(+) + AMP + nicotinate beta-D-ribonucleotide | intracellular | 3.6.1.22, 3.6.1.9 | Ldb0485 | -
Nicotinate D-ribonucleotide phosphohydrolase | nicotinate beta-D-ribonucleotide + H2O <-> beta-D-ribosylnicotinate + phosphate | intracellular | 3.1.3.5 | Ldb1363 or Ldb1591 | -
ATP:nicotinamide-nucleotide adenylyltransferase | H(+) + nicotinate beta-D-ribonucleotide + ATP <-> diphosphate(3-) + deamido-NAD(2-) | intracellular | 2.7.7.1, 2.7.7.18 | Ldb1498 | -
deamido-NAD+:ammonia ligase (AMP-forming) | H(+) + diphosphate(3-) + AMP + NAD(+) <-> NH4(+) + ATP + deamido-NAD(2-) | intracellular | 6.3.1.5, 6.3.5.1 | Ldb0455 | -
Deamido-NAD+:L-glutamine amido-ligase (AMP-forming) | H2O + ATP + deamido-NAD(2-) + L-glutamine zwitterion <-> H(+) + diphosphate(3-) + AMP + NAD(+) + L-glutamate | intracellular | 6.3.1.5, 6.3.5.1 | Ldb0455 | -
NAD+ phosphohydrolase | H2O + NAD(+) <-> 2 H(+) + AMP + beta-nicotinamide D-ribonucleotide | intracellular | 3.6.1.22, 3.6.1.9, 6.5.1.2 | Ldb0485 | -
ATP:nicotinamide-nucleotide adenylyltransferase | H(+) + ATP + beta-nicotinamide D-ribonucleotide <-> diphosphate(3-) + NAD(+) | intracellular | 2.7.7.1, 2.7.7.18 | Ldb1498 | -
ATP:NAD+ 2'-phosphotransferase | H(+) + NADP(+) + ADP <-> ATP + NAD(+) | intracellular | 2.7.1.23 | Ldb0585 | -
NADPH:NAD+ oxidoreductase | NADPH + NAD(+) <-> NADH(2-) + NADP(+) | intracellular | 1.6.1.1, 1.6.1.2 | Ldb0585 | -
Nicotinamide ribonucleotide phosphohydrolase | H2O + beta-nicotinamide D-ribonucleotide <-> beta-nicotinamide D-riboside + phosphate | intracellular | 3.1.3.5 | Ldb1363 or Ldb1591 | -
N-ribosylnicotinamide ribohydrolase | H(+) + nicotinamide + beta-D-ribose <-> beta-nicotinamide D-riboside + H2O | intracellular | 3.2.2.1, 3.2.2.3 | Ldb0532 or Ldb0815 | -

Genes: Ldb0485, Ldb1363, Ldb1591, Ldb1498, Ldb0455, Ldb0319, Ldb0532, Ldb0815, Ldb0585